One subsystem of Path2Models BMID000000142287, a genome-scale metabolic model of Xanthomonas citri subsp. citri Aw12879: 7 reactions and 10 genes.
The model assigns no subsystems; reactions are grouped by the KEGG pathway of their KEGG reaction, so a group may be only a fragment of its pathway. Arrows are two-way because the pipeline did not curate directions.

- H(+) + beta-D-glucose 6-phosphate(2-) + ADP <-> ATP + D-glucopyranose in the intracellular. ATP:D-glucose 6-phosphotransferase (EC 2.7.1.1, 2.7.1.2), encoded by XCAW_01752 or XCAW_03356 or XCAW_03406. KEGG R00299.
- H2O + 1D-myo-inositol 3-phosphate(2-) <-> myo-inositol + phosphate in the intracellular. 1D-myo-Inositol 3-phosphate phosphohydrolase (EC 3.1.3.25), encoded by XCAW_02050. KEGG R01187.
- H(+) + dTDP-4-dehydro-6-deoxy-L-mannose(2-) + NADPH <-> NADP(+) + dTDP-6-deoxy-beta-L-mannose in the intracellular. dTDP-6-deoxy-L-talose:NADP+ 4-oxidoreductase (EC 1.1.1.133, 1.1.1.134), encoded by XCAW_04282. KEGG R02776, R02777.
- dTDP-4-dehydro-6-deoxy-L-mannose(2-) <-> dTDP-4-dehydro-6-deoxy-alpha-D-glucose in the intracellular. dTDP-4-dehydro-6-deoxy-D-glucose 3,5-epimerase (EC 5.1.3.13), encoded by XCAW_04283. KEGG R06514.
- H2O + dTDP-4-dehydro-6-deoxy-alpha-D-glucose <-> dTDP-alpha-D-glucose in the intracellular. dTDPglucose 4,6-hydro-lyase (EC 4.2.1.46), encoded by XCAW_04285. KEGG R06513.
- H(+) + diphosphate(3-) + dTDP-alpha-D-glucose <-> H(+) + dTTP(3-) + alpha-D-glucose 1-phosphate(2-) in the intracellular. dTTP:alpha-D-glucose-1-phosphate thymidylyltransferase (EC 2.7.7.24, 2.7.7.33), encoded by XCAW_04284. KEGG R02328.
- beta-D-glucose 6-phosphate(2-) <-> alpha-D-glucose 1-phosphate(2-) in the intracellular. alpha-D-Glucose 1-phosphate 1,6-phosphomutase (EC 5.4.2.2, 5.4.2.5), encoded by XCAW_00367 or XCAW_04279. KEGG R08639.

Genes: XCAW_01752, XCAW_03356, XCAW_03406, XCAW_02050, XCAW_04282, XCAW_04283, XCAW_04285, XCAW_04284, XCAW_00367, XCAW_04279

Subsystem: Streptomycin biosynthesis